Galactose metabolism in Olsenella profusa F0195
Subsystem of EMBL GEMs Olsenella profusa F0195, a genome-scale metabolic model of Olsenella profusa F0195. It holds 4 reactions and 5 genes.
The model file names no subsystems; reactions are grouped by the subsystem or pathway that their identifiers have in BiGG, VMH, KEGG or MetaCyc, so a group may be only a fragment of its pathway.

reaction | equation | compartment | EC | gene rule | PMID
6PGALSZ: 6-phospho-beta-galactosidase | H2O + Lactose-6-phosphate => D-Glucose + D-Galactose 6-phosphate | cytosol | - | WP_021726488.1 | -
GAL6PI: Galactose-6-phosphate isomerase | D-Galactose 6-phosphate <=> D-Tagatose 6-phosphate | cytosol | - | WP_021726481.1 and WP_021726493.1 | -
GALT: Galactose 1 phosphate uridylyltransferase | Alpha-D-Galactose 1-phosphate + H+ + UTP <=> Diphosphate + UDPgalactose | cytosol | 2.7.7.64 | WP_040651431.1 | -
RAFGH: Raffinose galactohydrolase | H2O + Raffinose => D-Galactose + Sucrose | cytosol | 3.2.1.22 | WP_021725928.1 | -